One subsystem of MEint1953_SEED_model (celawson87/reverseEcology), a genome-scale metabolic model of an organism or community that the file does not name: 3 reactions and 25 genes.
The model file names no subsystems; reactions are grouped by the subsystem or pathway that their identifiers have in BiGG, VMH, KEGG or MetaCyc, so a group may be only a fragment of its pathway.

reaction | equation | compartment | EC | gene rule | PMID
(S)-3-Hydroxybutanoyl-CoA:NAD+ oxidoreductase | (S)-3-Hydroxybutyryl-CoA + NAD ⇌ H+ + NADH + Acetoacetyl-CoA | cytosol_0 | 1.1.1.35 | unknown gene and MEint1953_CDS_706 | -
Acetyl-CoA:acetyl-CoA C-acetyltransferase | 2 Acetyl-CoA ⇌ CoA + Acetoacetyl-CoA | cytosol_0 | 2.3.1.16 | (MEint1953_CDS_863 or MEint1953_CDS_1061 or MEint1953_CDS_227 or MEint1953_CDS_1981 or MEint1953_CDS_214 or MEint1953_CDS_1471 or MEint1953_CDS_97 or MEint1953_CDS_1037 or MEint1953_CDS_768) or (MEint1953_CDS_1037 or MEint1953_CDS_768 or MEint1953_CDS_227 or MEint1953_CDS_214 or MEint1953_CDS_1471 or MEint1953_CDS_97) | -
(S)-3-Hydroxybutanoyl-CoA hydro-lyase | (S)-3-Hydroxybutyryl-CoA ⇌ Crotonyl-CoA + H2O | cytosol_0 | 4.2.1.17 | MEint1953_CDS_1450 or MEint1953_CDS_1911 or MEint1953_CDS_1618 or MEint1953_CDS_1787 or MEint1953_CDS_1717 or MEint1953_CDS_1791 or MEint1953_CDS_688 or MEint1953_CDS_1177 or MEint1953_CDS_1377 or MEint1953_CDS_1718 or MEint1953_CDS_1355 or MEint1953_CDS_2053 or MEint1953_CDS_2019 or MEint1953_CDS_686 or MEint1953_CDS_484 | -

Subsystem: Fatty Acid Degradation